A KEGG organism pathway
Organism: Streptococcus pneumoniae SPN994039 (serotype 3) (Prokaryotes > Bacteria > Bacilli > Streptococcus)
Genes are placed on KEGG's reference pathway by orthology. The organism may not use every step.

## Reactions
(R)-2-Methylmalate <=> 2-Methylmaleate. (R)-2-Methylmalate <=> 2-Methylmaleate + H2O (R03896, EC 4.2.1.35). Catalysed by 3-isopropylmalate/(R)-2-methylmalate dehydratase small subunit: SPN994039_11120.
2-Methylmaleate <=> D-erythro-3-Methylmalate. 2-Methylmaleate + H2O <=> D-erythro-3-Methylmalate (R03898, EC 4.2.1.35). Catalysed by 3-isopropylmalate/(R)-2-methylmalate dehydratase small subunit: SPN994039_11120.
Pyruvate => (S)-2-Acetolactate. (S)-2-Acetolactate + CO2 <=> 2 Pyruvate (R00226, EC 2.2.1.6). Catalysed by acetolactate synthase I/II/III large subunit: alsS (SPN994039_04230); acetolactate synthase I/III small subunit: ilvH (SPN994039_04240).
(S)-2-Acetolactate => (R)-Acetoin. (S)-2-Acetolactate <=> (R)-Acetoin + CO2 (R02948, EC 4.1.1.5). Catalysed by acetolactate decarboxylase: aldB (SPN994039_12130).

This pathway is C5-Branched dibasic acid metabolism - Streptococcus pneumoniae SPN994039 (serotype 3).
KEGG pathway spno00660
Class: Metabolism > Carbohydrate metabolism
